Nucleotide Metabolism in an organism or community that the file does not name
Subsystem of JX_bin_33_pep (JianfengLiu1/Biohydrogen_GEMs_iMeta), a genome-scale metabolic model of an organism or community that the file does not name. It holds 4 reactions and 1 gene.
The model file names no subsystems; reactions are grouped by the subsystem or pathway that their identifiers have in BiGG, VMH, KEGG or MetaCyc, so a group may be only a fragment of its pathway.

1. CTP synthase  NH3 (CTPS1), EC 6.3.4.2
   ATP + Ammonium + UTP -> ADP + CTP + 2 H+ + Phosphate  (cytosol)
   Genes: JX_bin_33_GM001078
   Rhea 16597, 16598; KEGG R00571; MetaNetX MNXR96944

2. Adenylate kinase (Inorganic triphosphate) (ADK2), EC 2.7.4.3
   Inorganic triphosphate + AMP <-> ADP + Diphosphate  (cytosol)

3. Dihydoorotic acid dehydrogenase NAD (DHORD6)
   (S)-Dihydroorotate + NAD+ -> H+ + NADH + Orotate  (cytosol)

4. NAD kinase dTTP (NADKd)
   DTTP + NAD+ <-> DTDP + H+ + NADP+  (cytosol)